A KEGG organism pathway
Organism: Neomoorella humiferrea (Prokaryotes > Bacteria > Clostridia > Neomoorella)
Projected from a reference pathway through KEGG orthologs, so not all of it need apply to this organism.
Only part of this genome's gene assignments is listed here.

Reactions:
- 2-Hydroxy-2,4-pentadienoate => 4-Hydroxy-2-oxopentanoate. 2-Hydroxy-2,4-pentadienoate + H2O <=> 4-Hydroxy-2-oxopentanoate (R02601, EC 4.2.1.80). Catalysed by 2-keto-4-pentenoate hydratase: tesE (MHLNE_17990).

This pathway is Degradation of aromatic compounds - Neomoorella humiferrea.
KEGG pathway mhui01220
Class: Pathway map
